Transport, Inner Membrane in an organism or community that the file does not name (part 1 of 2)
Subsystem of SRR9220682.asm1 (Gibbons-Lab/2021_microbiome_course_data), a genome-scale metabolic model of an organism or community that the file does not name. It holds 165 reactions and 114 genes.
The model file names no subsystems; reactions are grouped by the subsystem or pathway that their identifiers have in BiGG, VMH, KEGG or MetaCyc, so a group may be only a fragment of its pathway.

- 1,2-Diacyl-sn-glycerol (didodecanoyl, n-C12:0) [periplasm] → 1,2-Diacyl-sn-glycerol (didodecanoyl, n-C12:0) [cytosol]. 1,2 diacylglycerol transport via flipping (periplasm to cytoplasm, n-C12:0), no gene assigned.
- 1,2-Diacyl-sn-glycerol (ditetradecanoyl, n-C14:0) [periplasm] → 1,2-Diacyl-sn-glycerol (ditetradecanoyl, n-C14:0) [cytosol]. 1,2 diacylglycerol transport via flipping (periplasm to cytoplasm, n-C14:0), no gene assigned.
- 1,2-Diacyl-sn-glycerol (ditetradec-7-enoyl, n-C14:1) [periplasm] → 1,2-Diacyl-sn-glycerol (ditetradec-7-enoyl, n-C14:1) [cytosol]. 1,2 diacylglycerol transport via flipping (periplasm to cytoplasm, n-C14:1), no gene assigned.
- 1,2-Diacyl-sn-glycerol (dihexadecanoyl, n-C16:0) [periplasm] → 1,2-Diacyl-sn-glycerol (dihexadecanoyl, n-C16:0) [cytosol]. 1,2 diacylglycerol transport via flipping (periplasm to cytoplasm, n-C16:0), no gene assigned.
- 1,2-Diacyl-sn-glycerol (dihexadec-9-enoyl, n-C16:1) [periplasm] → 1,2-Diacyl-sn-glycerol (dihexadec-9-enoyl, n-C16:1) [cytosol]. 1,2 diacylglycerol transport via flipping (periplasm to cytoplasm, n-C16:1), no gene assigned.
- 1,2-Diacyl-sn-glycerol (dioctadecanoyl, n-C18:0) [periplasm] → 1,2-Diacyl-sn-glycerol (dioctadecanoyl, n-C18:0) [cytosol]. 1,2 diacylglycerol transport via flipping (periplasm to cytoplasm, n-C18:0), no gene assigned.
- 1,2-Diacyl-sn-glycerol (dioctadec-11-enoyl, n-C18:1) [periplasm] → 1,2-Diacyl-sn-glycerol (dioctadec-11-enoyl, n-C18:1) [cytosol]. 1,2 diacylglycerol transport via flipping (periplasm to cytoplasm, n-C18:1), no gene assigned.
- 2,5-diketo-D-gluconate [periplasm] + H+ [periplasm] → 2,5-diketo-D-gluconate [cytosol] + H+ [cytosol]. 2 5 diketo D gluconate transport via proton symport  reversible  periplasm, no gene assigned.
- 2-Acyl-sn-glycero-3-phosphoethanolamine (n-C14:1) [periplasm] → 2-Acyl-sn-glycero-3-phosphoethanolamine (n-C14:1) [cytosol]. 2-Acyl-sn-glycero-3-phosphoethanolamine (n-C14:1) transporter via facilitated diffusion (periplasm), no gene assigned.
- 2-Acyl-sn-glycero-3-phosphoethanolamine (n-C16:1) [periplasm] → 2-Acyl-sn-glycero-3-phosphoethanolamine (n-C16:1) [cytosol]. 2-Acyl-sn-glycero-3-phosphoethanolamine (n-C16:1) transporter via facilitated diffusion (periplasm), no gene assigned.
- 5-Dehydro-D-gluconate [periplasm] + H+ [periplasm] → 5-Dehydro-D-gluconate [cytosol] + H+ [cytosol]. 5-Dehydro-D-gluconate transport via proton symport, reversible (periplasm), encoded by k141_12_4 or k141_68_26.
- N-Acetyl-D-glucosamine [periplasm] + Phosphoenolpyruvate [cytosol] → N-Acetyl-D-glucosamine 6-phosphate [cytosol] + Pyruvate [cytosol]. N-Acetyl-D-glucosamine transport via PEP:Pyr PTS  (periplasm), encoded by k141_75_12 or (k141_18_4 and k141_75_13) or (k141_18_4 and k141_42_222 and k141_68_58) or (k141_18_4 and k141_42_222 and k141_68_58 and k141_75_13) or (k141_42_222 and k141_68_58 and k141_75_12 and k141_75_13).
- Acetate [periplasm] + 2 H+ [periplasm] → Acetate [cytosol] + 2 H+ [cytosol]. Acetate transport in via proton symport, encoded by k141_113_13.
- Adenine [periplasm] + H+ [periplasm] → Adenine [cytosol] + H+ [cytosol]. Adenine transport via proton symport (reversible) (periplasm), encoded by k141_34_5 or k141_60_76.
- 2-Aminoethylphosphonate [periplasm] + ATP [cytosol] + H2O [cytosol] → 2-Aminoethylphosphonate [cytosol] + ADP [cytosol] + H+ [cytosol] + Phosphate [cytosol]. AEP transport via ABC system periplasm, encoded by k141_78_8.
- D-Alanyl-D-alanine [periplasm] + ATP [cytosol] + H2O [cytosol] → ADP [cytosol] + D-Alanyl-D-alanine [cytosol] + H+ [cytosol] + Phosphate [cytosol]. D-alanyl-D-alanine (DalaDala) transport via ABC system (periplasm), encoded by (k141_5_45 and k141_5_46 and k141_68_13) or (k141_5_46 and k141_5_48 and k141_5_49) or (k141_42_50 and k141_42_51 and k141_42_52 and k141_5_47) or (k141_42_51 and k141_5_45 and k141_5_46 and k141_5_49) or (k141_42_50 and k141_42_51 and k141_42_52 and k141_42_54 and k141_5_45) or (k141_42_50 and k141_42_51 and k141_42_52 and k141_5_45 and k141_5_47) or (k141_42_50 and k141_42_51 and k141_42_54 and k141_5_45 and k141_96_153) or (k141_42_51 and k141_42_54 and k141_5_45 and k141_5_46 and k141_5_49) or (k141_42_51 and k141_5_45 and k141_5_46 and k141_5_47 and k141_5_49).
- L-Alanine [periplasm] + ATP [cytosol] + H2O [cytosol] → ADP [cytosol] + L-Alanine [cytosol] + H+ [cytosol] + Phosphate [cytosol]. L-alanine transport via ABC system (periplasm), encoded by k141_12_100 and k141_12_101 and k141_12_102 and k141_12_99.
- L-Alanine [periplasm] + Sodium [periplasm] → L-Alanine [cytosol] + Sodium [cytosol]. L-alanine transport in via sodium symport (periplasm), encoded by k141_42_171 or k141_96_97.
- Arbutin [periplasm] + Phosphoenolpyruvate [cytosol] → Arbutin 6-phosphate [cytosol] + Pyruvate [cytosol]. Arbutin transport via PEP:Pyr PTS (periplasm), encoded by (k141_34_12 and k141_42_222 and k141_68_58) or (k141_34_13 and k141_42_222 and k141_68_58) or (k141_42_222 and k141_57_7 and k141_68_58).
- L-Arabinose [periplasm] + ATP [cytosol] + H2O [cytosol] → ADP [cytosol] + L-Arabinose [cytosol] + H+ [cytosol] + Phosphate [cytosol]. L-arabinose transport via ABC system (periplasm) (EC 3.6.3.17), encoded by k141_51_1 or (k141_47_144 and k141_51_1) or (k141_51_1 and k141_51_2).
- L-Arginine [periplasm] + ATP [cytosol] + H2O [cytosol] → ADP [cytosol] + L-Arginine [cytosol] + H+ [cytosol] + Phosphate [cytosol]. L-arginine transport via ABC system (periplasm) (EC 3.6.3.21), encoded by k141_45_37 or k141_45_38 or k141_47_183 or (k141_12_47 and k141_12_48) or (k141_12_47 and k141_68_228) or (k141_12_49 and k141_45_37) or (k141_12_49 and k141_68_227) or (k141_47_183 and k141_68_227) or (k141_12_48 and k141_45_37 and k141_68_228).
- L-Aspartate [periplasm] + ATP [cytosol] + H2O [cytosol] → ADP [cytosol] + L-Aspartate [cytosol] + H+ [cytosol] + Phosphate [cytosol]. L-aspartate transport via ABC system (periplasm) (EC 3.6.3.21), encoded by k141_45_38 or k141_47_182 or (k141_45_38 and k141_47_182) or (k141_45_38 and k141_47_182 and k141_68_228).
- L-Aspartate [periplasm] ⇌ L-Aspartate [cytosol]. L-aspartate uptake via facillitated diffusion, no gene assigned.
- L-Aspartate [periplasm] + 2 H+ [periplasm] → L-Aspartate [cytosol] + 2 H+ [cytosol]. Aspartate transport via proton symport (2 H) (periplasm), encoded by k141_113_13 or k141_68_45.
- L-Aspartate [periplasm] + H+ [periplasm] → L-Aspartate [cytosol] + H+ [cytosol]. L-aspartate transport in via proton symport (periplasm), encoded by k141_68_45.
- Benzyl alcohol [periplasm] + H+ [periplasm] → Benzyl alcohol [cytosol] + H+ [cytosol]. Benzyl alcohol transport in via proton symport (periplasm), no gene assigned.
- Benzoate [periplasm] + 2 H+ [periplasm] → Benzoate [cytosol] + 2 H+ [cytosol]. Benzoate transport in via proton symport  2H, encoded by k141_113_13.
- ATP [cytosol] + Calcium [periplasm] + H2O [cytosol] → ADP [cytosol] + Calcium [cytosol] + H+ [cytosol] + Phosphate [cytosol]. Calcium transport via ABC system (periplasm) (EC 3.6.3.8), encoded by k141_12_74 or k141_96_88.
- Cellobiose [extracellular space] + Phosphoenolpyruvate [cytosol] → 6-Phospho-beta-D-glucosyl-(1,4)-D-glucose [cytosol] + Pyruvate [cytosol]. Cellobiose transport via PEPPyr PTS, encoded by k141_42_222 or (k141_42_222 and k141_68_58) or (k141_34_13 and k141_42_222 and k141_68_58).
- ATP [cytosol] + Cys Gly [periplasm] + H2O [cytosol] → ADP [cytosol] + Cys Gly [cytosol] + H+ [cytosol] + Phosphate [cytosol]. L-Cysteinylglycine (Cys-Gly) transport via ABC system (periplasm), encoded by (k141_42_50 and k141_42_51 and k141_42_52 and k141_5_47) or (k141_42_50 and k141_42_51 and k141_42_52 and k141_42_54 and k141_5_45) or (k141_42_50 and k141_42_51 and k141_42_52 and k141_5_45 and k141_5_47) or (k141_42_50 and k141_42_51 and k141_42_54 and k141_5_45 and k141_96_153) or (k141_42_51 and k141_42_54 and k141_5_45 and k141_5_46 and k141_5_49) or (k141_42_51 and k141_5_45 and k141_5_46 and k141_5_47 and k141_5_49).
- ATP [cytosol] + Choline [periplasm] + H2O [cytosol] → ADP [cytosol] + Choline [cytosol] + H+ [cytosol] + Phosphate [cytosol]. Choline transport via ABC system (periplasm), encoded by k141_88_63.
- N,N'-diacetylchitobiose [periplasm] + Phosphoenolpyruvate [cytosol] → Diacetylchitobiose-6-phosphate [cytosol] + Pyruvate [cytosol]. Chitobiose transport via PEP:Pyr PTS (periplasm), encoded by k141_42_222 or (k141_42_222 and k141_68_58).
- CO2 [periplasm] ⇌ CO2 [cytosol]. CO2 transporter via diffusion (periplasm), spontaneous (no gene).
- ATP [cytosol] + Chromate [periplasm] + H2O [cytosol] → ADP [cytosol] + Chromate [cytosol] + H+ [cytosol] + Phosphate [cytosol]. Chromate transport via ABC system (periplasm), encoded by k141_16_6 and k141_78_10 and k141_78_8 and k141_78_9.
- ATP [cytosol] + Copper [periplasm] + H2O [cytosol] → ADP [cytosol] + Copper [cytosol] + H+ [cytosol] + Phosphate [cytosol]. Copper transport via ABC system (periplasm) (EC 3.6.3.4), encoded by k141_5_69 or (k141_31_92 and k141_77_11 and k141_77_13).
- Carbon monoxide [periplasm] ⇌ Carbon monoxide [cytosol]. Co transport via diffusion (periplasm to cytosol), spontaneous (no gene).
- D-Alanine [periplasm] + ATP [cytosol] + H2O [cytosol] → ADP [cytosol] + D-Alanine [cytosol] + H+ [cytosol] + Phosphate [cytosol]. D-alanine transport via ABC peptide transporter, encoded by k141_12_100 and k141_12_101 and k141_12_102 and k141_12_99.
- D-Xylonate [periplasm] ⇌ D-Xylonate [cytosol]. D-xylonate reversible tranposrt (periplasm), no gene assigned.
- 1-deoxy-D-xylulose [periplasm] + H+ [periplasm] → 1-deoxy-D-xylulose [cytosol] + H+ [cytosol]. 1-deoxy-d-xyluose transport, no gene assigned.
- Ethanol [periplasm] ⇌ Ethanol [cytosol]. Ethanol reversible transport via diffusion (periplasm), spontaneous (no gene).
- ATP [cytosol] + Butyrate (n-C4:0) [periplasm] + CoA [cytosol] + H+ [periplasm] → AMP [cytosol] + Butanoyl-CoA [cytosol] + H+ [cytosol] + Diphosphate [cytosol]. Fatty-acid--CoA ligase (butanoate transport via vectoral Co-A coupling), no gene assigned.
- 3-Methylbutanoic acid [periplasm] + ATP [cytosol] + CoA [cytosol] + H+ [periplasm] → AMP [cytosol] + H+ [cytosol] + Isovaleryl-CoA [cytosol] + Diphosphate [cytosol]. Fatty-acid--CoA ligase (isovalerate transport via vectoral Co-A coupling), no gene assigned.
- Iron (Fe3+) [periplasm] + GTP [cytosol] + H2O [cytosol] → Iron (Fe3+) [cytosol] + GDP [cytosol] + H+ [cytosol] + Phosphate [cytosol]. Iron (III) transport via ABC system (GTP) (periplasm), encoded by k141_105_50.
- ATP [cytosol] + Enterochelin [cytosol] + H2O [cytosol] → ADP [cytosol] + Enterochelin [periplasm] + H+ [cytosol] + Phosphate [cytosol]. Enterochelin transport2 via ABC system periplasm, encoded by k141_18_3.
- D-Fructuronate [periplasm] + H+ [periplasm] → D-Fructuronate [cytosol] + H+ [cytosol]. D-fructuronate transport via proton symport, reversible (periplasm), encoded by k141_12_4.
- D-Fructose [periplasm] + Phosphoenolpyruvate [cytosol] → D-Fructose 6-phosphate [cytosol] + Pyruvate [cytosol]. Fructose transport via PEP:Pyr PTS (f6p generating) (periplasm), encoded by (k141_96_11 and k141_96_12 and k141_96_13) or (k141_42_222 and k141_68_58 and k141_96_11 and k141_96_12 and k141_96_13).
- D-Fructose [periplasm] + Phosphoenolpyruvate [cytosol] → D-Fructose 1-phosphate [cytosol] + Pyruvate [cytosol]. D-fructose transport via PEP:Pyr PTS (periplasm), encoded by k141_112_152 or (k141_112_152 and k141_42_222) or (k141_112_152 and k141_42_222 and k141_68_58) or (k141_112_152 and k141_112_153 and k141_42_222 and k141_68_58).
- Fumarate [periplasm] ⇌ Fumarate [cytosol]. Fumarate transport via diffusion in (periplasm), no gene assigned.
- Fumarate [periplasm] + 2 H+ [periplasm] → Fumarate [cytosol] + 2 H+ [cytosol]. Fumarate transport via proton symport (2 H) (periplasm), encoded by k141_113_13 or k141_68_45.
- ATP [cytosol] + Sn-Glycero-3-phosphocholine [periplasm] + H2O [cytosol] → ADP [cytosol] + Sn-Glycero-3-phosphocholine [cytosol] + H+ [cytosol] + Phosphate [cytosol]. Sn-glycerol-3-phosphocholine transport via ABC system (periplasm), encoded by (k141_67_16 and k141_99_15 and k141_99_84) or (k141_112_135 and k141_45_17 and k141_99_15 and k141_99_84) or (k141_51_19 and k141_67_16 and k141_99_15 and k141_99_84).
- ATP [cytosol] + Sn-Glycero-3-phosphoethanolamine [periplasm] + H2O [cytosol] → ADP [cytosol] + Sn-Glycero-3-phosphoethanolamine [cytosol] + H+ [cytosol] + Phosphate [cytosol]. Sn-glycerol-3-phosphoethanolamine transport via ABC system (periplasm), encoded by (k141_67_16 and k141_99_15 and k141_99_84) or (k141_112_135 and k141_45_17 and k141_99_15 and k141_99_84) or (k141_51_19 and k141_67_16 and k141_99_15 and k141_99_84).
- ATP [cytosol] + Glycerophosphoglycerol [periplasm] + H2O [cytosol] → ADP [cytosol] + Glycerophosphoglycerol [cytosol] + H+ [cytosol] + Phosphate [cytosol]. Sn-glycerol-3-phosphoglycerol transport via ABC system (periplasm), encoded by (k141_67_16 and k141_99_15 and k141_99_84) or (k141_112_135 and k141_45_17 and k141_99_15 and k141_99_84) or (k141_51_19 and k141_67_16 and k141_99_15 and k141_99_84).
- ATP [cytosol] + Sn-Glycero-3-phospho-1-inositol [periplasm] + H2O [cytosol] → ADP [cytosol] + Sn-Glycero-3-phospho-1-inositol [cytosol] + H+ [cytosol] + Phosphate [cytosol]. Sn-glycerol-3-phosphoethanolamine transport via ABC system (periplasm), encoded by (k141_67_16 and k141_99_15 and k141_99_84) or (k141_112_135 and k141_45_17 and k141_99_15 and k141_99_84) or (k141_51_19 and k141_67_16 and k141_99_15 and k141_99_84).
- ATP [cytosol] + Glycerophosphoserine [periplasm] + H2O [cytosol] → ADP [cytosol] + Glycerophosphoserine [cytosol] + H+ [cytosol] + Phosphate [cytosol]. Sn-glycerol-3-phosphoserine transport via ABC system (periplasm), encoded by (k141_67_16 and k141_99_15 and k141_99_84) or (k141_112_135 and k141_45_17 and k141_99_15 and k141_99_84) or (k141_51_19 and k141_67_16 and k141_99_15 and k141_99_84).
- D-Galacturonate [periplasm] + H+ [periplasm] → D-Galacturonate [cytosol] + H+ [cytosol]. D-galacturonate transport via proton symport, reversible (periplasm), encoded by k141_96_99.
- ATP [cytosol] + D-Galactose [periplasm] + H2O [cytosol] → ADP [cytosol] + D-Galactose [cytosol] + H+ [cytosol] + Phosphate [cytosol]. D-galactose transport via ABC system (periplasm) (EC 3.6.3.17), encoded by k141_43_10 or k141_47_144 or k141_47_145 or (k141_42_69 and k141_47_145).
- D-Gluconate [periplasm] + H+ [periplasm] → D-Gluconate [cytosol] + H+ [cytosol]. D-gluconate transport via proton symport, reversible (periplasm), encoded by k141_12_4 or k141_68_26.
- D-Glucuronate [periplasm] + H+ [periplasm] → D-Glucuronate [cytosol] + H+ [cytosol]. D-glucuronate transport via proton symport, reversible (periplasm), encoded by k141_96_99.
- ATP [cytosol] + D-Glucose [periplasm] + H2O [cytosol] → ADP [cytosol] + D-Glucose [cytosol] + H+ [cytosol] + Phosphate [cytosol]. D-glucose transport via ABC system (periplasm) (EC 3.6.3.17), encoded by k141_43_10 or k141_47_144 or (k141_96_27 and k141_99_84).
- D-Glucose [periplasm] + Phosphoenolpyruvate [cytosol] → D-Glucose 6-phosphate [cytosol] + Pyruvate [cytosol]. D-glucose transport via PEP:Pyr PTS (periplasm), encoded by k141_75_13 or (k141_18_4 and k141_75_13) or (k141_42_222 and k141_68_58 and k141_75_13) or (k141_96_11 and k141_96_12 and k141_96_13) or (k141_18_4 and k141_42_222 and k141_68_58 and k141_75_13) or (k141_42_222 and k141_68_58 and k141_75_12 and k141_75_13) or (k141_42_222 and k141_68_58 and k141_96_11 and k141_96_12 and k141_96_13).
- ATP [cytosol] + L-Glutamine [periplasm] + H2O [cytosol] → ADP [cytosol] + L-Glutamine [cytosol] + H+ [cytosol] + Phosphate [cytosol]. L-glutamine transport via ABC system (periplasm) (EC 3.6.3.21), encoded by (k141_12_49 and k141_45_37) or (k141_12_47 and k141_12_49 and k141_45_37) or (k141_12_47 and k141_45_37 and k141_45_38).
- ATP [cytosol] + L-Glutamate [periplasm] + H2O [cytosol] → ADP [cytosol] + L-Glutamate [cytosol] + H+ [cytosol] + Phosphate [cytosol]. L-glutamate transport via ABC system (periplasm) (EC 3.6.3.21), encoded by k141_45_38 or k141_47_182 or (k141_45_38 and k141_47_182) or (k141_45_38 and k141_47_182 and k141_68_228).
- L-Glutamate [periplasm] + H+ [periplasm] → L-Glutamate [cytosol] + H+ [cytosol]. L-glutamate transport via proton symport, reversible (periplasm), encoded by k141_68_45 or k141_96_99.
- ATP [cytosol] + Glycerol 3-phosphate [periplasm] + H2O [cytosol] → ADP [cytosol] + Glycerol 3-phosphate [cytosol] + H+ [cytosol] + Phosphate [cytosol]. Sn-Glycerol 3-phosphate transport via ABC system (periplasm) (EC 3.6.3.20), encoded by (k141_67_16 and k141_99_15 and k141_99_84) or (k141_112_135 and k141_45_17 and k141_99_15 and k141_99_84) or (k141_51_19 and k141_67_16 and k141_99_15 and k141_99_84).
- Glycerol [cytosol] ⇌ Glycerol [periplasm]. Glycerol transport via channel (periplasm), spontaneous (no gene).
- Glycine [periplasm] + Sodium [periplasm] → Glycine [cytosol] + Sodium [cytosol]. Glycine transport in via sodium symport (periplasm), encoded by k141_42_171 or k141_96_97.
- Guanine [periplasm] + H+ [periplasm] → Guanine [cytosol] + H+ [cytosol]. Guanine transport in via proton symport (periplasm), encoded by k141_34_5 or k141_60_76.
- Guanine [periplasm] ⇌ Guanine [cytosol]. Guanine transport via diffusion (periplasm), encoded by k141_34_5.
- H2O [periplasm] ⇌ H2O [cytosol]. H2O transport via diffusion (periplasm), spontaneous (no gene).
- Hydrogen [periplasm] ⇌ Hydrogen [cytosol]. Hydrogen transport diffusion (periplasm), encoded by k141_60_32 (can also be spontaneous).
- Mercury charged 2 [periplasm] → Mercury charged 2 [cytosol]. Mercury  Hg2  transport via diffusion  periplasm to cytoplasm, no gene assigned.
- H+ [periplasm] + Hypoxanthine [periplasm] → H+ [cytosol] + Hypoxanthine [cytosol]. Hypoxanthine transport in via proton symport (periplasm), encoded by k141_34_5.
- Hypoxanthine [periplasm] ⇌ Hypoxanthine [cytosol]. Hypoxanthine transport (periplasm), encoded by k141_34_5.
- H+ [periplasm] + L-Idonate [periplasm] → H+ [cytosol] + L-Idonate [cytosol]. L-idonate transport via proton symport, reversible (periplasm) (EC 3.6.3), encoded by k141_12_4 or k141_68_26.
- ATP [cytosol] + H2O [cytosol] + L-Isoleucine [periplasm] → ADP [cytosol] + H+ [cytosol] + L-Isoleucine [cytosol] + Phosphate [cytosol]. L-isoleucine transport via ABC system (periplasm), encoded by k141_45_38 or (k141_12_100 and k141_12_101 and k141_12_102 and k141_12_99).
- ATP [cytosol] + H2O [cytosol] + L-Leucine [periplasm] → ADP [cytosol] + H+ [cytosol] + L-Leucine [cytosol] + Phosphate [cytosol]. L-leucine transport via ABC system (periplasm), encoded by k141_45_38 or (k141_12_100 and k141_12_101 and k141_12_102 and k141_12_99).
- ATP [cytosol] + H2O [cytosol] + L-Lysine [periplasm] → ADP [cytosol] + H+ [cytosol] + L-Lysine [cytosol] + Phosphate [cytosol]. L-lysine transport via ABC system (periplasm) (EC 3.6.3.21), encoded by k141_47_183 or (k141_12_47 and k141_68_228) or (k141_12_49 and k141_45_37) or (k141_12_49 and k141_68_227) or (k141_45_38 and k141_68_228) or (k141_47_183 and k141_68_227) or (k141_12_47 and k141_47_183 and k141_68_228).
- 2 H+ [periplasm] + D-Malate [periplasm] → 2 H+ [cytosol] + D-Malate [cytosol]. D-Malate transport via proton symport (2 H) (periplasm), encoded by k141_113_13 or k141_68_45.
- ATP [cytosol] + H2O [cytosol] + Maltohexaose [periplasm] → ADP [cytosol] + H+ [cytosol] + Maltohexaose [cytosol] + Phosphate [cytosol]. Maltohexaose transport via ABC system (periplasm), encoded by k141_23_89 and k141_99_14 and k141_99_84.
- ATP [cytosol] + H2O [cytosol] + Maltose [periplasm] → ADP [cytosol] + H+ [cytosol] + Maltose [cytosol] + Phosphate [cytosol]. Maltose transport via ABC system (periplasm) (EC 3.6.3.19), encoded by k141_23_89 and k141_99_14 and k141_99_84.
- Maltose [periplasm] + Phosphoenolpyruvate [cytosol] → Maltose 6'-phosphate [cytosol] + Pyruvate [cytosol]. Maltose transport via PEP:Pyr PTS (periplasm), encoded by k141_75_13 or (k141_42_222 and k141_68_58 and k141_75_13) or (k141_18_4 and k141_42_222 and k141_68_58 and k141_75_13).
- 2 H+ [periplasm] + L-Malate [periplasm] → 2 H+ [cytosol] + L-Malate [cytosol]. Malate transport via proton symport (2 H) (periplasm), encoded by k141_113_13 or k141_68_45.
- H+ [periplasm] + Melibiose [periplasm] → H+ [cytosol] + Melibiose [cytosol]. Melibiose transport in via symport (periplasm), encoded by k141_112_59 or k141_1_4.